Organism: Saccharomyces cerevisiae S288C
Source: YMDB

## Reactions of these enzymes among the pathway's metabolites
1. PA(12:0/12:0) + Hydrogen Ion + Cytidine triphosphate => Pyrophosphate + CDP-DG(12:0/12:0); enzyme: Phosphatidate cytidylyltransferase (CDS1), Phosphatidate cytidylyltransferase, mitochondrial (TAM41)
2. CDP-DG(12:0/12:0) + Glycerol 3-phosphate => PGP(12:0/12:0) + Hydrogen Ion + Cytidine monophosphate; enzyme: CDP-diacylglycerol--glycerol-3-phosphate 3-phosphatidyltransferase (PGS1)
3. PGP(12:0/12:0) + Water => Phosphate + PG(12:0/12:0); enzyme: Phosphatidylglycerophosphatase GEP4, mitochondrial (GEP4)
4. PG(12:0/12:0) + CDP-DG(20:0/28:0) => Cytidine monophosphate + hydron + CL(12:0/12:0/20:0/28:0); enzyme: Cardiolipin synthase (CRD1)
5. CL(12:0/12:0/20:0/28:0) => 1-MLCL(0:0/12:0/12:0/20:0); enzyme: Cld1p (N1P9W4)
6. 2-MLCL(12:0/12:0/20:0/0:0) => CL(12:0/12:0/20:0/28:0); enzyme: Taz1p (N1NWI7)

## Proteins
Probable 1-acyl-sn-glycerol-3-phosphate acyltransferase (SLC1, YDL052C, P33333); Glycerol-3-phosphate O-acyltransferase 1 (GPT1, YBL011W, P32784); Glycerol-3-phosphate O-acyltransferase 2 (GPT2, YKR067W, P36148); Lysophospholipid acyltransferase (ALE1, YOR175C, Q08548); CDP-diacylglycerol--glycerol-3-phosphate 3-phosphatidyltransferase (PGS1, YCL004W, P25578); Phosphatidate cytidylyltransferase (CDS1, YBR029C, P38221); Cardiolipin synthase (CRD1, YDL142C, Q07560); Lipase 5 (TGL5, YOR081C, Q12043); Lipase 4 (TGL4, YKR089C, P36165); Phosphatidylglycerophosphatase GEP4, mitochondrial (GEP4, YHR100C, P38812); Taz1p (N1NWI7); Cld1p (N1P9W4); Mitochondrial distribution and morphology protein 35 (MDM35, YKL053C-A, O60200); Mitochondrial distribution and morphology protein 10 (MDM10, YAL010C, P18409); Maintenance of mitochondrial morphology protein 1 (MMM1, YLL006W, P41800); Mitochondrial distribution and morphology protein 34 (MDM34, YGL219C, P53083); Phosphatidate cytidylyltransferase, mitochondrial (TAM41, YGR046W, P53230); Protein UPS1, mitochondrial (UPS1, YLR193C, Q05776); Lysophosphatidic acid:oleoyl-CoA acyltransferase 1 (LOA1, YPR139C, Q06508); Mitochondrial distribution and morphology protein 12 (MDM12, YOL009C, Q92328)

## Metabolites
Coenzyme A; Glycerol 3-phosphate; Pyrophosphate; LPA(16:0/0:0); Cytidine triphosphate; Palmityl-CoA; Dihydroxyacetone phosphate; Cytidine monophosphate; NADPH; NADP; hexadec-2-enoyl-CoA; palmitoyl-CoA; hydron; water; phosphate; PA(16:0/16:1(9Z)); CL(12:0/12:0/20:0/28:0); 1-MLCL(0:0/12:0/12:0/20:0); 2-MLCL(12:0/12:0/20:0/0:0); CDP-DG(12:0/12:0); CDP-DG(20:0/28:0); PA(12:0/12:0); PG(12:0/12:0); Glycerone phosphate; PGP(12:0/12:0)

Pathway: Cardiolipin Biosynthesis CL(12:0/12:0/20:0/28:0) (PW006063)